A KEGG organism pathway
Organism: Staphylococcus aureus subsp. aureus ST228/18341 (MRSA) (Prokaryotes > Bacteria > Bacilli > Staphylococcus)
Genes are placed on KEGG's reference pathway by orthology. The organism may not use every step.

[Reactions]
  di-trans,poly-cis-Undecaprenyl diphosphate => di-trans,poly-cis-Undecaprenyl phosphate. di-trans,poly-cis-Undecaprenyl diphosphate + H2O <=> di-trans,poly-cis-Undecaprenyl phosphate + Orthophosphate (R05627, EC 3.6.1.27). Catalysed by undecaprenyl-diphosphatase: uppP (SAI6T6_1005270).
  UDP-N-acetyl-D-glucosamine + di-trans,poly-cis-Undecaprenyl phosphate => beta-GlcNAc-P-undecaprenol. UDP-N-acetyl-D-glucosamine + di-trans,poly-cis-Undecaprenyl phosphate <=> UDP + beta-GlcNAc-P-undecaprenol (R12808). Catalysed by lipoteichoic acid polyisoprenyl-phosphate beta-N-acetylglucosaminyltransferase: SAI6T6_1005420.
  beta-GlcNAc-P-undecaprenol + Polyglycerolphosphate lipoteichoic acid => (DAG)1 (Glc)2 (GlcNAc)1 (Gro)2 (*)1 (P)2. n beta-GlcNAc-P-undecaprenol + Polyglycerolphosphate lipoteichoic acid <=> n di-trans,poly-cis-Undecaprenyl phosphate + G13185 (R12811). Catalysed by lipoteichoic acid glycosylation protein: SAI6T6_1008830.
  D-Alanine + (DAG)1 (Glc)2 (GlcNAc)1 (Gro)2 (*)1 (P)2 => (Ala)1 (DAG)1 (Glc)2 (GlcNAc)1 (Gro)2 (*)1 (P)2. ATP + D-Alanine + G13185 <=> AMP + Diphosphate + G13186 (R12812, EC 6.1.1.13). Catalysed by D-alanine--poly(phosphoribitol) ligase subunit 1: dltA (SAI6T6_1006520); membrane protein involved in D-alanine export: dltB (SAI6T6_1006530); D-alanine transfer protein: dltD (SAI6T6_1006540).
  D-Alanine + (DAG)1 (Gal)2 (Glc)1 (Gro)2 (*)1 (P)2 => (Ala)1 (DAG)1 (Gal)2 (Glc)1 (Gro)2 (*)1 (P)2. ATP + D-Alanine + G13192 <=> AMP + Diphosphate + G13193 (R12904, EC 6.1.1.13). Catalysed by D-alanine--poly(phosphoribitol) ligase subunit 1: dltA; membrane protein involved in D-alanine export: dltB; D-alanine transfer protein: dltD.
  UDP-N-acetyl-D-glucosamine + di-trans,poly-cis-Undecaprenyl phosphate => N-Acetyl-alpha-D-glucosaminyl-diphospho-ditrans,octacis-undecaprenol. UDP-N-acetyl-D-glucosamine + di-trans,poly-cis-Undecaprenyl phosphate <=> N-Acetyl-alpha-D-glucosaminyl-diphospho-ditrans,octacis-undecaprenol + UMP (R12859, EC 2.7.8.33). Catalysed by UDP-GlcNAc:undecaprenyl-phosphate/decaprenyl-phosphate GlcNAc-1-phosphate transferase: llm (SAI6T6_1005790).
  N-Acetyl-alpha-D-glucosaminyl-diphospho-ditrans,octacis-undecaprenol + UDP-N-acetyl-D-mannosamine => N-Acetyl-beta-D-mannosaminyl-(1->4)-N-acetyl-alpha-D-glucosaminyl-diphospho-ditrans,octacis-undecaprenol. UDP-N-acetyl-D-mannosamine + N-Acetyl-alpha-D-glucosaminyl-diphospho-ditrans,octacis-undecaprenol <=> N-Acetyl-beta-D-mannosaminyl-(1->4)-N-acetyl-alpha-D-glucosaminyl-diphospho-ditrans,octacis-undecaprenol + UDP (R06129, EC 2.4.1.187). Catalysed by N-acetylglucosaminyldiphosphoundecaprenol N-acetyl-beta-D-mannosaminyltransferase: SAI6T6_1004880.
  N-Acetyl-beta-D-mannosaminyl-(1->4)-N-acetyl-alpha-D-glucosaminyl-diphospho-ditrans,octacis-undecaprenol + CDP-glycerol => 4-O-[(2R)-1-Glycerophospho]-N-acetyl-beta-D-mannosaminyl-(1->4)-N-acetyl-alpha-D-glucosaminyl-diphospho-ditrans,octacis-undecaprenol. CDP-glycerol + N-Acetyl-beta-D-mannosaminyl-(1->4)-N-acetyl-alpha-D-glucosaminyl-diphospho-ditrans,octacis-undecaprenol <=> CMP + 4-O-[(2R)-1-Glycerophospho]-N-acetyl-beta-D-mannosaminyl-(1->4)-N-acetyl-alpha-D-glucosaminyl-diphospho-ditrans,octacis-undecaprenol (R12860, EC 2.7.8.44). Catalysed by teichoic acid glycerol-phosphate primase: SAI6T6_1004910.
  PolyGroP-WTA + UDP-D-glucose => alpha-Glycosylated WTA. n UDP-D-glucose + PolyGroP-WTA <=> n UDP + alpha-Glycosylated WTA (R12862, EC 2.4.1.52). Catalysed by poly(glycerol-phosphate) alpha-glucosyltransferase: SAI6T6_1000400, SAI6T6_1004320, SAI6T6_1004330.
  D-Alanine + alpha-Glycosylated WTA => (Ala)1 (Glc)1 (GlcNAc)1 (Gro)2 (ManNAc)1 (*)1 (P)2 (PP-Und)1. ATP + D-Alanine + alpha-Glycosylated WTA <=> AMP + Diphosphate + G13180 (R12863, EC 6.1.1.13). Catalysed by D-alanine--poly(phosphoribitol) ligase subunit 1: dltA; membrane protein involved in D-alanine export: dltB; D-alanine transfer protein: dltD.
  D-Alanine + beta-Glycosylated WTA => (Ala)1 (Glc)1 (GlcNAc)1 (Gro)1 (ManNAc)1 (Rib-ol)2 (*)1 (P)3 (PP-Und)1. ATP + D-Alanine + beta-Glycosylated WTA <=> AMP + Diphosphate + G13171 (R12867, EC 6.1.1.13). Catalysed by D-alanine--poly(phosphoribitol) ligase subunit 1: dltA; membrane protein involved in D-alanine export: dltB; D-alanine transfer protein: dltD.
  CDP-glycerol + 4-O-[(2R)-1-Glycerophospho]-N-acetyl-beta-D-mannosaminyl-(1->4)-N-acetyl-alpha-D-glucosaminyl-diphospho-ditrans,octacis-undecaprenol => (GlcNAc)1 (Gro)2 (ManNAc)1 (P)2 (PP-Und)1. CDP-glycerol + 4-O-[(2R)-1-Glycerophospho]-N-acetyl-beta-D-mannosaminyl-(1->4)-N-acetyl-alpha-D-glucosaminyl-diphospho-ditrans,octacis-undecaprenol <=> CMP + G13172 (R12868, EC 2.7.8.45). Catalysed by teichoic acid glycerol-phosphate transferase: SAI6T6_1001950.
  D-Alanine + alpha-O-GlcNAcylated WTA => (Ala)1 (GlcNAc)2 (Gro)2 (ManNAc)1 (Rib-ol)1 (*)1 (P)3 (PP-Und)1. ATP + D-Alanine + alpha-O-GlcNAcylated WTA <=> AMP + Diphosphate + G13175 (R12871, EC 6.1.1.13). Catalysed by D-alanine--poly(phosphoribitol) ligase subunit 1: dltA; membrane protein involved in D-alanine export: dltB; D-alanine transfer protein: dltD.
  (GlcNAc)1 (Gro)2 (ManNAc)1 (Rib-ol)1 (*)1 (P)3 (PP-Und)1 + UDP-N-acetyl-D-glucosamine => beta-O-GlcNAcylated WTA. n UDP-N-acetyl-D-glucosamine + G13173 <=> n UDP + beta-O-GlcNAcylated WTA (R12872, EC 2.4.1.355). Catalysed by poly(ribitol-phosphate) beta-N-acetylglucosaminyltransferase: SAI6T6_1001990.
  D-Alanine + beta-O-GlcNAcylated WTA => (Ala)1 (GlcNAc)2 (Gro)2 (ManNAc)1 (Rib-ol)1 (*)1 (P)3 (PP-Und)1. ATP + D-Alanine + beta-O-GlcNAcylated WTA <=> AMP + Diphosphate + G13177 (R12873, EC 6.1.1.13). Catalysed by D-alanine--poly(phosphoribitol) ligase subunit 1: dltA; membrane protein involved in D-alanine export: dltB; D-alanine transfer protein: dltD.
  D-Alanine + (GlcNAc)2 (Gro)2 (ManNAc)1 (Rib-ol)1 (*)1 (P)3 (PP-Und)1 => (Ala)1 (GlcNAc)2 (Gro)2 (ManNAc)1 (Rib-ol)1 (*)1 (P)3 (PP-Und)1. ATP + D-Alanine + G13178 <=> AMP + Diphosphate + G13179 (R12875, EC 6.1.1.13). Catalysed by D-alanine--poly(phosphoribitol) ligase subunit 1: dltA; membrane protein involved in D-alanine export: dltB; D-alanine transfer protein: dltD.
  UDP-N-acetyl-alpha-D-glucosamine => UDP-2-acetamido-4-dehydro-2,6-dideoxyglucose. UDP-N-acetyl-alpha-D-glucosamine <=> UDP-2-acetamido-4-dehydro-2,6-dideoxyglucose + H2O (R10266, EC 4.2.1.135). Catalysed by UDP-N-acetylglucosamine 4,6-dehydratase: SAI6T6_1001070.
  UDP-D-glucose + 1,2-Diacyl-sn-glycerol => beta-Glc-DAG. UDP-D-glucose + 1,2-Diacyl-sn-glycerol <=> UDP + beta-Glc-DAG (R12898, EC 2.4.1.315). Catalysed by processive 1,2-diacylglycerol beta-glucosyltransferase: ugtP (SAI6T6_1007170).
  UDP-D-glucose + beta-Glc-DAG => Glc2-DAG. UDP-D-glucose + beta-Glc-DAG <=> UDP + Glc2-DAG (R12899, EC 2.4.1.315). Catalysed by processive 1,2-diacylglycerol beta-glucosyltransferase: ugtP.
  Phosphatidylglycerol + Glc2-DAG => GroP-Glc2DAG. Phosphatidylglycerol + Glc2-DAG <=> 1,2-Diacyl-sn-glycerol + GroP-Glc2DAG (R12900, EC 2.7.8.20). Catalysed by lipoteichoic acid synthase: ltaS (SAI6T6_1005540).
  Phosphatidylglycerol + GroP-Glc2DAG => Polyglycerolphosphate lipoteichoic acid. n Phosphatidylglycerol + GroP-Glc2DAG <=> n 1,2-Diacyl-sn-glycerol + Polyglycerolphosphate lipoteichoic acid (R12901). Catalysed by lipoteichoic acid synthase: ltaS.
  Phosphatidylglycerol + GroP-Gal-Glc-DAG => Polyglycerolphosphate lipoteichoic acid. n Phosphatidylglycerol + GroP-Gal-Glc-DAG <=> n 1,2-Diacyl-sn-glycerol + Polyglycerolphosphate lipoteichoic acid (R12813). Catalysed by lipoteichoic acid synthase: ltaS.

[Other genes on the map]
  SAI6T6_1007450: Putative uncharacterized protein [K01005; EC 2.7.8.-]
  msrR (SAI6T6_1009770): Regulatory protein msrR [K01005; EC 2.7.8.-]
  SAI6T6_1017000: Cell envelope-related function transcriptional attenuator, LytR/CpsA family [K01005; EC 2.7.8.-]
  SAI6T6_1001940: Similar to teichoic acid biosynthesis protein
  SAI6T6_1001980: Similar to teichoic acid biosynthesis protein

The pathway described above: Teichoic acid biosynthesis - Staphylococcus aureus subsp. aureus ST228/18341 (MRSA)
KEGG pathway saux00552
Class: Metabolism > Glycan biosynthesis and metabolism
